1441379.3 (emmamglass/Bacterial_Pathogens_GENRE_Database): Transport
Organism: Mycoplasmoides pneumoniae M29
40 reactions.
The model file names no subsystems; reactions are grouped by the subsystem or pathway that their identifiers have in BiGG, VMH, KEGG or MetaCyc, so a group may be only a fragment of its pathway.

1. Co(III) Reductase: S. oneidensis (rxn13679_c)
   methymenaquinol 7 [extracellular] + 2 Co3+ [extracellular] <=> methylmenaquinone 7 [cytosol] + 2 H+ [cytosol] + 2 Co2+ [cytosol]

2. cobalt (Co+2) transport out via proton antiport (periplasm) (rxn08240_c)
   H+ [extracellular] + Co2+ [extracellular] <=> H+ [cytosol] + Co2+ [cytosol]

3. Sulfite Reductase (methylmenaquinone) (rxn13746_c)
   Sulfite [extracellular] + 3 methymenaquinol 7 [extracellular] <=> 3 H2O [cytosol] + H2S [cytosol] + 3 methylmenaquinone 7 [cytosol]

4. PRPP reversible transport (rxn32012_c)
   PRPP [extracellular] <=> PRPP [cytosol]

5. 3-Methyl-2-oxopentanoate transport, diffusion, mitochondrial (rxn09798_c)
   3MOP [extracellular] <=> 3MOP [cytosol]

6. rxn11316 (rxn11316_c)
   3-Methyl-2-oxobutanoate [extracellular] <=> 3-Methyl-2-oxobutanoate [cytosol]

7. ATP-dependent permease AUS1 (rxn12863_c)
   Episterol [extracellular] <=> Episterol [cytosol]

8. Mitochondrial thiamine pyrophosphate carrier 1 (rxn13096_c)
   TPP [extracellular] <=> TPP [cytosol]

9. fatty acid peroxisomal transport (rxn09841_c)
   hexacosanoate [extracellular] <=> hexacosanoate [cytosol]

10. magnesium (Mg+2) transport in/out via proton antiport (periplasm) (rxn08921_c)
   2 H+ [extracellular] + Mg [extracellular] <=> 2 H+ [cytosol] + Mg [cytosol]

11. Transport of oxidized glutathione (rxn33123_c)
   Oxidized glutathione [extracellular] <=> Oxidized glutathione [cytosol]

12. Squalene-2,3-epoxide endoplamic reticular transport (rxn09640_c)
   Squalene 2,3-oxide [extracellular] <=> Squalene 2,3-oxide [cytosol]

13. Nitrogen exchange, diffusion (rxn10577_c)
   N2 [extracellular] <=> N2 [cytosol]

14. electrogenic potassium:proton antiport (rxn41398_c)
   2 H+ [extracellular] + K+ [extracellular] <=> 2 H+ [cytosol] + K+ [cytosol]

15. manganese transport in via proton symport (rxn05618_c), EC 2.A.55.-.-
   Mn2+ [extracellular] + H+ [extracellular] <=> Mn2+ [cytosol] + H+ [cytosol]

16. glycerophoglycerol transport via diffusion (extracellular to periplasm) (rxn08562_c)
   Glycerophosphoglycerol [extracellular] <=> Glycerophosphoglycerol [cytosol]

17. Transport of dethiobiotin, mitochondrial (rxn13121_c)
   Dethiobiotin [extracellular] <=> Dethiobiotin [cytosol]

18. Dipeptide transport (met-ala) (rxn30281_c)
   L-met-L-ala [extracellular] <=> L-met-L-ala [cytosol]

19. Cotransport of L-histidine and H+ (rxn44825_c)
   2 H+ [extracellular] + 2 L-Histidine [extracellular] <=> 2 H+ [cytosol] + 2 L-Histidine [cytosol]

20. calcium / sodium antiporter (1:1) (rxn08188_c)
   Ca2+ [extracellular] + Na+ [extracellular] <=> Ca2+ [cytosol] + Na+ [cytosol]

21. Adp/Atp Transporter, Glyxoxysome (rxn34197_c)
   3 H+ [extracellular] <=> ATP [cytosol] + ADP [cytosol] + 3 H+ [cytosol]

22. Chloride/Proton Antiport (rxn08233_c)
   2 Cl- [extracellular] + H+ [extracellular] <=> H+ [cytosol] + 2 Cl- [cytosol]

23. Cotransport of L-glycine and H+ (rxn42058_c)
   2 Glycine [extracellular] + 2 H+ [extracellular] <=> 2 Glycine [cytosol] + 2 H+ [cytosol]

24. Trans-Rxnbwi-115637.Ce.Maizeexp.Val_Val (rxn05669_c)
   H+ [extracellular] + L-Valine [extracellular] <=> H+ [cytosol] + L-Valine [cytosol]

25. Cotransport of L-alanine and H+ (rxn47859_c)
   2 L-Alanine [extracellular] + 2 H+ [extracellular] <=> 2 L-Alanine [cytosol] + 2 H+ [cytosol]

26. Trans-Rxnbwi-115637.Ce.Maizeexp.Tyr_Tyr (rxn05301_c), EC 2.A.3.1.-
   L-Tyrosine [extracellular] + H+ [extracellular] <=> H+ [cytosol] + L-Tyrosine [cytosol]

27. Trans-Rxnbwi-115637.Ce.Maizeexp.Asn_Asn (rxn05508_c)
   H+ [extracellular] + L-Asparagine [extracellular] <=> H+ [cytosol] + L-Asparagine [cytosol]

28. Cotransport of L-leucine and H+ (rxn46214_c)
   2 H+ [extracellular] + 2 L-Leucine [extracellular] <=> 2 H+ [cytosol] + 2 L-Leucine [cytosol]

29. Trans-Rxnbwi-115637.Ce.Maizeexp.Ile_Ile (rxn05244_c)
   H+ [extracellular] + L-Isoleucine [extracellular] <=> H+ [cytosol] + L-Isoleucine [cytosol]

30. Cotransport of L-cysteine and H+ (rxn47074_c)
   2 H+ [extracellular] + 2 L-Cysteine [extracellular] <=> 2 H+ [cytosol] + 2 L-Cysteine [cytosol]

31. - (rxn32502_c)
   L-Glutamate [extracellular] + L-Proline [extracellular] <=> L-Glutamate [cytosol] + L-Proline [cytosol]

32. Cotransport of L-serine and H+ (rxn42988_c)
   2 L-Serine [extracellular] + 2 H+ [extracellular] <=> 2 L-Serine [cytosol] + 2 H+ [cytosol]

33. Trans-Rxnbwi-115637.Ce.Maizeexp.Thr_Thr (rxn05300_c)
   H+ [extracellular] + L-Threonine [extracellular] <=> H+ [cytosol] + L-Threonine [cytosol]

34. L-Lysine Transport Out Via Proton Antiport Reversible (rxn05305_c)
   L-Lysine [extracellular] + H+ [extracellular] <=> L-Lysine [cytosol] + H+ [cytosol]

35. sodium independent glutamine/arginine exchange (rxn27379_c)
   L-Arginine [extracellular] + L-Glutamine [extracellular] <=> L-Arginine [cytosol] + L-Glutamine [cytosol]

36. Cotransport of L-phenylalanine and H+ (rxn40745_c)
   2 L-Phenylalanine [extracellular] + 2 H+ [extracellular] <=> 2 L-Phenylalanine [cytosol] + 2 H+ [cytosol]

37. Trans-Rxnbwi-115637.Ce.Maizeexp.Trp_Trp (rxn05663_c), EC 2.A.3.1.-
   L-Tryptophan [extracellular] + H+ [extracellular] <=> L-Tryptophan [cytosol] + H+ [cytosol]

38. D-Glucose Transport Via Pep:Pyr Pts (rxn05226_c)
   D-Glucose [extracellular] + Phosphoenolpyruvate [cytosol] => Pyruvate [cytosol] + D-glucose-6-phosphate [cytosol]

39. L-asparate transport via proton symport (3 H) (rxn10155_c)
   L-Aspartate [extracellular] + 3 H+ [extracellular] <=> L-Aspartate [cytosol] + 3 H+ [cytosol]

40. Cotransport of L-methionine and H+ (rxn47471_c)
   2 L-Methionine [extracellular] + 2 H+ [extracellular] <=> 2 L-Methionine [cytosol] + 2 H+ [cytosol]